One subsystem of Path2Models BMID000000141100, a genome-scale metabolic model of Dickeya dadantii (strain Ech703): 11 reactions and 16 genes.
The model assigns no subsystems; reactions are grouped by the KEGG pathway of their KEGG reaction, so a group may be only a fragment of its pathway. Arrows are two-way because the pipeline did not curate directions.

reaction | equation | compartment | EC | gene rule | PMID
R07765 | H(+) + NADH(2-) + (2E)-Octadecenoyl-[acp] <-> Octadecanoyl-[acyl-carrier protein] + NAD(+) | intracellular | 1.3.1.93 | Dd703_1713 | -
R07764 | H2O + (2E)-Octadecenoyl-[acp] <-> 3-Hydroxyoctadecanoyl-[acp] | intracellular | 4.2.1.134 | Dd703_2969 | -
R07763 | H(+) + 3-Oxostearoyl-[acp] + NADPH <-> 3-Hydroxyoctadecanoyl-[acp] + NADP(+) | intracellular | 1.1.1.100 | Dd703_1587 or Dd703_1811 | -
R07759 | H(+) + 3-oxooctadecanoyl-CoA(4-) + NADPH <-> 3-hydroxyoctadecanoyl-CoA(4-) + NADP(+) | intracellular | 1.1.1.-, 1.1.1.211, 1.1.1.330 | Dd703_1587 or Dd703_1811 | -
R07760 | H2O + trans-2-octadecenoyl-CoA(4-) <-> 3-hydroxyoctadecanoyl-CoA(4-) | intracellular | 4.2.1.-, 4.2.1.134, 4.2.1.17, 4.2.1.74 | - | -
R07762 | CO(2) + 3-Oxostearoyl-[acp] + holo-[acyl-carrier protein] <-> carboxyacetyl-[acyl-carrier protein] + palmitoyl-[acyl-carrier protein] | intracellular | 2.3.1.179, 2.3.1.199, 2.3.1.41 | Dd703_1589 or Dd703_2585 | -
R07951 | H2O + (2E,6Z,9Z,12Z,15Z,18Z)-Tetracosahexa-2,6,9,12,15,18-enoyl-CoA <-> (6Z,9Z,12Z,15Z,18Z)-3-Hydroxytetracosapenta-6,9,12,15,18-enoyl-CoA | intracellular | 4.2.1.- | Dd703_2597 or Dd703_3747 | -
Palmitoyl-CoA hydrolase | H2O + palmitoyl-CoA <-> H(+) + palmitate + CoA | intracellular | 3.1.2.2, 3.1.2.22 | Dd703_1943 or Dd703_1005 or Dd703_1054 or Dd703_0633 or Dd703_2010 or MetaCyc_GHJU_1070_MONOMER or MetaCyc_GHJU_1182_MONOMER or MetaCyc_GHJU_1983_MONOMER | -
Stearoyl-CoA hydrolase | H2O + stearoyl-CoA(4-) <-> H(+) + CoA + stearate | intracellular | 3.1.2.2, 3.1.2.20 | Dd703_1005 or Dd703_1054 | -
Oleoyl-CoA hydrolase | H2O + oleoyl-CoA(4-) <-> H(+) + CoA + oleate | intracellular | 3.1.2.-, 3.1.2.2, 3.1.2.20 | Dd703_1005 or Dd703_1054 | -
R07935 | H2O + (2E,6Z,9Z,12Z,15Z,18Z,21Z)-Tetracosahepta-2,6,9,12,15,18,21-enoyl- CoA <-> (6Z,9Z,12Z,15Z,18Z,21Z)-3-Hydroxytetracosahexa-6,9,12,15,18,21- enoyl-CoA | intracellular | 4.2.1.-, 4.2.1.74 | Dd703_2597 or Dd703_3747 | -

Genes: Dd703_1713, Dd703_2969, Dd703_1589, Dd703_2585, Dd703_1587, Dd703_1811, Dd703_2597, Dd703_3747, Dd703_1943, Dd703_1005, Dd703_1054, Dd703_0633, Dd703_2010, MetaCyc_GHJU_1070_MONOMER, MetaCyc_GHJU_1182_MONOMER, MetaCyc_GHJU_1983_MONOMER

Subsystem: Biosynthesis of unsaturated fatty acids